A KEGG organism pathway
Organism: Muriicola soli (Prokaryotes > Bacteria > Bacteroidota > Muriicola) (part 2 of 6)
The steps and any description are KEGG's general ones. This genome's genes are matched to them by orthology.

Reaction sequence 19
Step 2: alpha-Isopropylmalate => (2R,3S)-3-Isopropylmalate. alpha-Isopropylmalate <=> 2-Isopropylmaleate + H2O (R03968, EC 4.2.1.33). Catalysed by 3-isopropylmalate/(R)-2-methylmalate dehydratase large subunit: leuC; 3-isopropylmalate/(R)-2-methylmalate dehydratase small subunit: leuD. Then: (2R,3S)-3-Isopropylmalate <=> 2-Isopropylmaleate + H2O (R04001, EC 4.2.1.33). Catalysed by 3-isopropylmalate/(R)-2-methylmalate dehydratase large subunit: leuC; 3-isopropylmalate/(R)-2-methylmalate dehydratase small subunit: leuD.
Step 3: (2R,3S)-3-Isopropylmalate <=> 4-Methyl-2-oxopentanoate. (2R,3S)-3-Isopropylmalate + NAD+ <=> (2S)-2-Isopropyl-3-oxosuccinate + NADH + H+ (R04426, EC 1.1.1.85). Catalysed by 3-isopropylmalate dehydrogenase: leuB. Then: 4-Methyl-2-oxopentanoate + CO2 <=> (2S)-2-Isopropyl-3-oxosuccinate (R01652). Non-enzymatic.

Reaction sequence 20
Step 1: D-Glucose 1-phosphate <=> dTDP-glucose. dTTP + D-Glucose 1-phosphate <=> Diphosphate + dTDP-glucose (R02328, EC 2.7.7.24). Catalysed by glucose-1-phosphate thymidylyltransferase: rfbA (EQY75_13140).
Step 2: dTDP-glucose <=> dTDP-4-oxo-6-deoxy-D-glucose. dTDP-glucose <=> dTDP-4-oxo-6-deoxy-D-glucose + H2O (R06513, EC 4.2.1.46). Catalysed by dTDP-glucose 4,6-dehydratase: rfbB (EQY75_13135).
Step 3: dTDP-4-oxo-6-deoxy-D-glucose <=> dTDP-4-dehydro-beta-L-rhamnose (R06514, EC 5.1.3.13). Catalysed by dTDP-4-dehydrorhamnose 3,5-epimerase: rfbC (EQY75_13145).
Step 4: dTDP-4-dehydro-beta-L-rhamnose <=> dTDP-L-rhamnose. dTDP-L-rhamnose + NADP+ <=> dTDP-4-dehydro-beta-L-rhamnose + NADPH + H+ (R02777, EC 1.1.1.133). Catalysed by dTDP-4-dehydrorhamnose reductase: rfbD (EQY75_13150).

Reaction sequence 21
Step 1: Octanoyl-[acp] <=> [Lipoyl-carrier protein E2]-N6-octanoyl-L-lysine. Octanoyl-[acp] + Lipoyl-carrier protein E2 <=> [Lipoyl-carrier protein E2]-N6-octanoyl-L-lysine + Acyl-carrier protein (R12427, EC 2.3.1.181). Catalysed by lipoyl(octanoyl) transferase: lipB (EQY75_10575).
Step 2: [Lipoyl-carrier protein E2]-N6-octanoyl-L-lysine <=> Enzyme N6-(dihydrolipoyl)lysine. [Lipoyl-carrier protein E2]-N6-octanoyl-L-lysine + [Fe-S] cluster scaffold protein carrying a [4Fe-4S]2+ cluster + 2 S-Adenosyl-L-methionine + 2 Reduced [2Fe-2S] ferredoxin + 8 H+ <=> Enzyme N6-(dihydrolipoyl)lysine + [Fe-S] cluster scaffold protein + 2 Hydrogen sulfide + 4 Fe2+ + 2 L-Methionine + 2 5'-Deoxyadenosine + 2 Oxidized [2Fe-2S] ferredoxin (R12423, EC 2.8.1.8). Catalysed by lipoyl synthase: lipA (EQY75_02390).
Step 3: From the substrate of step 1: Octanoyl-[acp] <=> [Glycine cleavage system H]-N6-octanoyl-L-lysine. Octanoyl-[acp] + Glycine cleavage system H <=> [Glycine cleavage system H]-N6-octanoyl-L-lysine + Acyl-carrier protein (R12428, EC 2.3.1.181). Catalysed by lipoyl(octanoyl) transferase: lipB.
Step 4: [Glycine cleavage system H]-N6-octanoyl-L-lysine <=> Dihydrolipoylprotein. [Glycine cleavage system H]-N6-octanoyl-L-lysine + [Fe-S] cluster scaffold protein carrying a [4Fe-4S]2+ cluster + 2 S-Adenosyl-L-methionine + 2 Reduced [2Fe-2S] ferredoxin + 8 H+ <=> Dihydrolipoylprotein + [Fe-S] cluster scaffold protein + 2 Hydrogen sulfide + 4 Fe2+ + 2 L-Methionine + 2 5'-Deoxyadenosine + 2 Oxidized [2Fe-2S] ferredoxin (R12424, EC 2.8.1.8). Catalysed by lipoyl synthase: lipA.

Reaction sequence 22
Step 1: L-Ornithine <=> L-Glutamate 5-semialdehyde. L-Ornithine + 2-Oxoglutarate <=> L-Glutamate 5-semialdehyde + L-Glutamate (R00667, EC 2.6.1.13). Catalysed by ornithine--oxo-acid transaminase: rocD (EQY75_07565).
Step 2: L-Glutamate 5-semialdehyde <=> (S)-1-Pyrroline-5-carboxylate. L-Glutamate 5-semialdehyde <=> (S)-1-Pyrroline-5-carboxylate + H2O (R03314). Non-enzymatic.
Step 3: (S)-1-Pyrroline-5-carboxylate <=> L-Proline. L-Proline + NAD+ <=> (S)-1-Pyrroline-5-carboxylate + NADH + H+ (R01248, EC 1.5.1.2). Catalysed by pyrroline-5-carboxylate reductase: proC (EQY75_11210). Alternatively: L-Proline + NADP+ <=> (S)-1-Pyrroline-5-carboxylate + NADPH + H+ (R01251, EC 1.5.1.2). Catalysed by pyrroline-5-carboxylate reductase: proC.
Step 4: L-Proline <=> (S)-1-Pyrroline-5-carboxylate. L-Proline + Quinone <=> (S)-1-Pyrroline-5-carboxylate + Hydroquinone (R01253, EC 1.5.5.2). Catalysed by proline dehydrogenase: EQY75_06675.

Reaction sequence 23
Step 1: UDP-N-acetyl-alpha-D-glucosamine <=> UDP-N-acetyl-2-amino-2-deoxy-D-glucuronate. UDP-N-acetyl-alpha-D-glucosamine + 2 NAD+ + H2O <=> UDP-N-acetyl-2-amino-2-deoxy-D-glucuronate + 2 NADH + 2 H+ (R00421, EC 1.1.1.136). Catalysed by UDP-N-acetyl-D-glucosamine/UDP-N-acetyl-D-galactosamine dehydrogenase: EQY75_04695.
Step 2: UDP-N-acetyl-2-amino-2-deoxy-D-glucuronate <=> UDP-N-acetyl-D-galactosaminuronic acid (R08706, EC 5.1.3.45). Catalysed by UDP-N-acetylglucosamine/UDP-N-acetyl-alpha-D-glucosaminouronate 4-epimerase: EQY75_04700.
Step 3: From the substrate of step 1: UDP-N-acetyl-alpha-D-glucosamine <=> UDP-N-acetyl-D-galactosamine (R00418, EC 5.1.3.7). Catalysed by UDP-N-acetylglucosamine/UDP-N-acetyl-alpha-D-glucosaminouronate 4-epimerase: EQY75_04700.
Step 4: UDP-N-acetyl-D-galactosamine <=> UDP-N-acetyl-D-galactosaminuronic acid. UDP-N-acetyl-D-galactosamine + 2 NAD+ + H2O <=> UDP-N-acetyl-D-galactosaminuronic acid + 2 NADH + 2 H+ (R06894, EC 1.1.1.-). Catalysed by UDP-N-acetyl-D-glucosamine/UDP-N-acetyl-D-galactosamine dehydrogenase: EQY75_04695.

Reaction sequence 24
Step 1: GDP-mannose <=> GDP-4-dehydro-6-deoxy-D-mannose. GDP-mannose <=> GDP-4-dehydro-6-deoxy-D-mannose + H2O (R00888, EC 4.2.1.47). Catalysed by GDPmannose 4,6-dehydratase: gmd (EQY75_13165).
Step 2: GDP-4-dehydro-6-deoxy-D-mannose <=> GDP-4-dehydro-3,6-dideoxy-alpha-D-mannose. GDP-4-dehydro-6-deoxy-D-mannose + L-Glutamate <=> GDP-4-dehydro-3,6-dideoxy-alpha-D-mannose + 2-Oxoglutarate + Ammonia (R11409, EC 4.2.1.168). Catalysed by GDP-4-dehydro-6-deoxy-alpha-D-mannose 3-dehydratase: EQY75_13175.
Step 3: GDP-4-dehydro-3,6-dideoxy-alpha-D-mannose <=> GDP-beta-L-colitose. GDP-beta-L-colitose + NAD+ <=> GDP-4-dehydro-3,6-dideoxy-alpha-D-mannose + NADH + H+ (R10420, EC 1.1.1.356). Catalysed by GDP-L-colitose synthase: EQY75_13170. Alternatively: GDP-beta-L-colitose + NADP+ <=> GDP-4-dehydro-3,6-dideoxy-alpha-D-mannose + NADPH + H+ (R10421, EC 1.1.1.356). Catalysed by GDP-L-colitose synthase: EQY75_13170.

Reaction sequence 25
Step 1: Lycopene <=> gamma-Carotene (R05341, EC 5.5.1.19). Catalysed by lycopene beta-cyclase: EQY75_00115.
Step 2: gamma-Carotene <=> beta-Carotene (R03824, EC 5.5.1.19). Catalysed by lycopene beta-cyclase: EQY75_00115.
Step 3: beta-Carotene => beta-Cryptoxanthin. beta-Carotene + 2 Reduced ferredoxin + H+ + Oxygen <=> beta-Cryptoxanthin + 2 Oxidized ferredoxin + H2O (R07558, EC 1.14.15.24). Catalysed by beta-carotene 3-hydroxylase: EQY75_03135.
Step 4: beta-Cryptoxanthin => Zeaxanthin. beta-Cryptoxanthin + 2 Reduced ferredoxin + H+ + Oxygen <=> Zeaxanthin + 2 Oxidized ferredoxin + H2O (R07559, EC 1.14.15.24). Catalysed by beta-carotene 3-hydroxylase: EQY75_03135.

Reaction sequence 26 (genes listed for only part of it)
Step 1: Acetyl-CoA <=> Malonyl-CoA. ATP + Acetyl-CoA + HCO3- <=> ADP + Orthophosphate + Malonyl-CoA (R00742, EC 6.4.1.2). Catalysed by acetyl-CoA carboxylase, biotin carboxylase subunit: accC (EQY75_12575); acetyl-CoA carboxylase carboxyl transferase subunit alpha: EQY75_03460; acetyl-CoA carboxylase carboxyl transferase subunit beta: EQY75_02120; acetyl-CoA carboxylase biotin carboxyl carrier protein: accB (EQY75_12580).
Step 2: Malonyl-CoA <=> Malonyl-[acyl-carrier protein]. Malonyl-CoA + Acyl-carrier protein <=> CoA + Malonyl-[acyl-carrier protein] (R01626, EC 2.3.1.39). Catalysed by [acyl-carrier-protein] S-malonyltransferase: fabD (EQY75_01465).
Step 3: From the substrate of step 1: Acetyl-CoA <=> Acetyl-[acyl-carrier protein]. Reaction R01624. No gene is listed for this step.
Step 4: Acetyl-[acyl-carrier protein] + Malonyl-[acyl-carrier protein] <=> Acetoacetyl-[acp]. Reaction R04355. No gene is listed for this step.
  Alternative to steps 3-4: Acetyl-CoA + Malonyl-[acyl-carrier protein] <=> Acetoacetyl-[acp]. Acetyl-CoA + Malonyl-[acyl-carrier protein] <=> Acetoacetyl-[acp] + CoA + CO2 (R10707, EC 2.3.1.180). Catalysed by 3-oxoacyl-[acyl-carrier-protein] synthase III: EQY75_02940, EQY75_10350, EQY75_12585.

Reaction sequence 27
Step 1: Phosphatidate <=> CDP-diacylglycerol. CTP + Phosphatidate <=> Diphosphate + CDP-diacylglycerol (R01799, EC 2.7.7.41). Catalysed by phosphatidate cytidylyltransferase: EQY75_02470.
Step 2: CDP-diacylglycerol <=> Phosphatidylserine. CDP-diacylglycerol + L-Serine <=> CMP + Phosphatidylserine (R01800, EC 2.7.8.8). Catalysed by CDP-diacylglycerol---serine O-phosphatidyltransferase: EQY75_03585.
Step 3: Phosphatidylserine <=> Phosphatidylethanolamine. Phosphatidylserine <=> Phosphatidylethanolamine + CO2 (R02055, EC 4.1.1.65). Catalysed by phosphatidylserine decarboxylase: EQY75_02465.

Reaction sequence 28
Step 1: D-Fructose 6-phosphate <=> D-Mannose 6-phosphate. D-Mannose 6-phosphate <=> D-Fructose 6-phosphate (R00772, EC 5.3.1.8). Catalysed by mannose-6-phosphate isomerase: EQY75_02825.
Step 2: D-Mannose 6-phosphate <=> D-Mannose 1-phosphate (R01818, EC 5.4.2.8). Catalysed by phosphomannomutase: glmM (EQY75_05915).
Step 3: D-Mannose 1-phosphate <=> GDP-mannose. GTP + D-Mannose 1-phosphate <=> Diphosphate + GDP-mannose (R00885, EC 2.7.7.13). Catalysed by mannose-1-phosphate guanylyltransferase: EQY75_10385.

Reaction sequence 29
Step 1: UDP-glucose <=> UDP-glucuronate. UDP-glucose + H2O + 2 NAD+ <=> UDP-glucuronate + 2 NADH + 2 H+ (R00286, EC 1.1.1.22). Catalysed by UDPglucose 6-dehydrogenase: EQY75_13250.
Step 2: UDP-glucuronate <=> UDP-D-galacturonate (R01385, EC 5.1.3.6). Catalysed by UDP-glucuronate 4-epimerase: EQY75_04705.

Reaction sequence 30
Step 1: Acetyl-CoA + Oxaloacetate <=> Citrate. Reaction R00351 (EQY75_10020), as in step 1 of reaction sequence 9.
Step 2: Citrate <=> Isocitrate. Reaction R01325 (EQY75_03110), as in step 2 of reaction sequence 9. Then: Reaction R01900 (EQY75_03110), as in step 2 of reaction sequence 9. Alternatively: Reaction R01324 (EQY75_03110), as in step 2 of reaction sequence 9.
Step 3: Isocitrate <=> 2-Oxoglutarate. Reaction R01899 (EQY75_03520, EQY75_11655), as in step 3 of reaction sequence 9. Then: Reaction R00268 (EQY75_03520, EQY75_11655), as in step 3 of reaction sequence 9. Alternatively: Reaction R00267 (EQY75_03520, EQY75_11655), as in step 3 of reaction sequence 9.
Step 4: 2-Oxoglutarate + Enzyme N6-(lipoyl)lysine => [Dihydrolipoyllysine-residue succinyltransferase] S-succinyldihydrolipoyllysine. 2-Oxoglutarate + Thiamin diphosphate <=> 3-Carboxy-1-hydroxypropyl-ThPP + CO2 (R00621, EC 1.2.4.2). Catalysed by 2-oxoglutarate dehydrogenase E1 component: EQY75_01060. Then: 3-Carboxy-1-hydroxypropyl-ThPP + Enzyme N6-(lipoyl)lysine <=> [Dihydrolipoyllysine-residue succinyltransferase] S-succinyldihydrolipoyllysine + Thiamin diphosphate (R03316, EC 1.2.4.2). Catalysed by 2-oxoglutarate dehydrogenase E1 component: EQY75_01060. Alternatively: 2-Oxoglutarate + Enzyme N6-(lipoyl)lysine <=> [Dihydrolipoyllysine-residue succinyltransferase] S-succinyldihydrolipoyllysine + CO2 (R01700, EC 1.2.4.2). Catalysed by 2-oxoglutarate dehydrogenase E1 component: EQY75_01060.
Step 5: [Dihydrolipoyllysine-residue succinyltransferase] S-succinyldihydrolipoyllysine => Succinyl-CoA + Enzyme N6-(dihydrolipoyl)lysine. Succinyl-CoA + Enzyme N6-(dihydrolipoyl)lysine <=> CoA + [Dihydrolipoyllysine-residue succinyltransferase] S-succinyldihydrolipoyllysine (R02570, EC 2.3.1.61). Catalysed by 2-oxoglutarate dehydrogenase E2 component (dihydrolipoamide succinyltransferase): odhB (EQY75_01070), EQY75_02965.
Step 6: Enzyme N6-(dihydrolipoyl)lysine <=> Enzyme N6-(lipoyl)lysine. Enzyme N6-(dihydrolipoyl)lysine + NAD+ <=> Enzyme N6-(lipoyl)lysine + NADH + H+ (R07618, EC 1.8.1.4). Catalysed by dihydrolipoyl dehydrogenase: lpdA.
Step 7: Succinyl-CoA <=> Succinate. ATP + Succinate + CoA <=> ADP + Orthophosphate + Succinyl-CoA (R00405, EC 6.2.1.5). Catalysed by succinyl-CoA synthetase alpha subunit: sucD (EQY75_06580).
Step 8: Succinate <=> Fumarate. Quinone + Succinate <=> Hydroquinone + Fumarate (R02164, EC 1.3.5.1). Catalysed by succinate dehydrogenase flavoprotein subunit: EQY75_05405, EQY75_13500; succinate dehydrogenase iron-sulfur subunit: EQY75_05400, EQY75_13495; succinate dehydrogenase cytochrome b subunit: EQY75_13505.
Step 9: Fumarate <=> (S)-Malate. (S)-Malate <=> Fumarate + H2O (R01082, EC 4.2.1.2). Catalysed by fumarate hydratase, class II: fumC (EQY75_06995).
Step 10: (S)-Malate <=> Oxaloacetate. (S)-Malate + NAD+ <=> Oxaloacetate + NADH + H+ (R00342, EC 1.1.1.37). Catalysed by malate dehydrogenase: mdh (EQY75_09650).

Reaction sequence 31 (genes listed for only part of it)
Step 1: GTP <=> Formamidopyrimidine nucleoside triphosphate. GTP + H2O <=> Formamidopyrimidine nucleoside triphosphate (R00428, EC 3.5.4.16). Catalysed by GTP cyclohydrolase IA: folE (EQY75_06785), folE (EQY75_09575).
Step 2: Formamidopyrimidine nucleoside triphosphate <=> 2,5-Diaminopyrimidine nucleoside triphosphate. Formamidopyrimidine nucleoside triphosphate + H2O <=> 2,5-Diaminopyrimidine nucleoside triphosphate + Formate (R05046, EC 3.5.4.16). Catalysed by GTP cyclohydrolase IA: folE.
Step 3: 2,5-Diaminopyrimidine nucleoside triphosphate <=> 2,5-Diamino-6-(5'-triphosphoryl-3',4'-trihydroxy-2'-oxopentyl)-amino-4-oxopyrimidine (R05048, EC 3.5.4.16). Catalysed by GTP cyclohydrolase IA: folE.
Step 4: 2,5-Diamino-6-(5'-triphosphoryl-3',4'-trihydroxy-2'-oxopentyl)-amino-4-oxopyrimidine <=> 7,8-Dihydroneopterin 3'-triphosphate. 7,8-Dihydroneopterin 3'-triphosphate + H2O <=> 2,5-Diamino-6-(5'-triphosphoryl-3',4'-trihydroxy-2'-oxopentyl)-amino-4-oxopyrimidine (R04639, EC 3.5.4.16). Catalysed by GTP cyclohydrolase IA: folE.
Step 5: 7,8-Dihydroneopterin 3'-triphosphate <=> Dihydroneopterin phosphate. Reaction R04638. No gene is listed for this step.
Step 6: Dihydroneopterin phosphate <=> 7,8-Dihydroneopterin. Reaction R04621. No gene is listed for this step.
  Alternative to steps 5-6: 7,8-Dihydroneopterin 3'-triphosphate <=> 7,8-Dihydroneopterin. 7,8-Dihydroneopterin 3'-triphosphate + 3 H2O <=> 7,8-Dihydroneopterin + 3 Orthophosphate (R04620, EC 3.1.3.1). Catalysed by alkaline phosphatase: EQY75_05225; alkaline phosphatase D: EQY75_08600.
Step 7: 7,8-Dihydroneopterin <=> 6-(Hydroxymethyl)-7,8-dihydropterin. 7,8-Dihydroneopterin <=> Glycolaldehyde + 6-(Hydroxymethyl)-7,8-dihydropterin (R03504, EC 4.1.2.25). Catalysed by 7,8-dihydroneopterin aldolase/epimerase/oxygenase: folB (EQY75_13010).
Step 8: 6-(Hydroxymethyl)-7,8-dihydropterin <=> 6-Hydroxymethyl-7,8-dihydropterin diphosphate. Reaction R03503. No gene is listed for this step.
Step 9: From the product of step 7: 6-(Hydroxymethyl)-7,8-dihydropterin <=> Dihydropteroate. 6-(Hydroxymethyl)-7,8-dihydropterin + 4-Aminobenzoate <=> Dihydropteroate + H2O (R03066, EC 2.5.1.15). Catalysed by dihydropteroate synthase: folP (EQY75_09495).
Step 10: From the product of step 8: 6-Hydroxymethyl-7,8-dihydropterin diphosphate <=> Dihydropteroate. 6-Hydroxymethyl-7,8-dihydropterin diphosphate + 4-Aminobenzoate <=> Diphosphate + Dihydropteroate (R03067, EC 2.5.1.15). Catalysed by dihydropteroate synthase: folP.
Step 11: Dihydropteroate <=> Dihydrofolate. ATP + Dihydropteroate + L-Glutamate <=> ADP + Orthophosphate + Dihydrofolate (R02237, EC 6.3.2.12, 6.3.2.17). Catalysed by dihydrofolate synthase / folylpolyglutamate synthase: EQY75_10445.
Step 12: Dihydrofolate <=> Tetrahydrofolate. Tetrahydrofolate + NAD+ <=> Dihydrofolate + NADH + H+ (R00936, EC 1.5.1.3). Catalysed by dihydrofolate reductase: EQY75_01655. Alternatively: Tetrahydrofolate + NADP+ <=> Dihydrofolate + NADPH + H+ (R00939, EC 1.5.1.3). Catalysed by dihydrofolate reductase: EQY75_01655.

Reaction sequence 32 (genes listed for only part of it)
Step 1: L-Glutamate <=> L-Glutamyl-tRNA(Glu). tRNA(Glu) + L-Glutamate + ATP <=> L-Glutamyl-tRNA(Glu) + Diphosphate + AMP (R05578, EC 6.1.1.17). Catalysed by glutamyl-tRNA synthetase: EQY75_13045.
Step 2: L-Glutamyl-tRNA(Glu) <=> (S)-4-Amino-5-oxopentanoate. L-Glutamyl-tRNA(Glu) + NADPH + H+ <=> (S)-4-Amino-5-oxopentanoate + tRNA(Glu) + NADP+ (R04109, EC 1.2.1.70). Catalysed by glutamyl-tRNA reductase: EQY75_08425, hemA (EQY75_13665).
Step 3: (S)-4-Amino-5-oxopentanoate <=> 5-Aminolevulinate. 5-Aminolevulinate <=> (S)-4-Amino-5-oxopentanoate (R02272, EC 5.4.3.8). Catalysed by glutamate-1-semialdehyde 2,1-aminomutase: hemL (EQY75_10620).
Step 4: 5-Aminolevulinate <=> Porphobilinogen. 2 5-Aminolevulinate <=> Porphobilinogen + 2 H2O (R00036, EC 4.2.1.24). Catalysed by porphobilinogen synthase: hemB (EQY75_13630).
Step 5: Porphobilinogen <=> Hydroxymethylbilane. 4 Porphobilinogen + H2O <=> Hydroxymethylbilane + 4 Ammonia (R00084, EC 2.5.1.61). Catalysed by hydroxymethylbilane synthase: EQY75_13660.
Step 6: Hydroxymethylbilane <=> Uroporphyrinogen III. Hydroxymethylbilane <=> Uroporphyrinogen III + H2O (R03165, EC 4.2.1.75). Catalysed by uroporphyrinogen-III synthase: EQY75_11545, EQY75_13655.
Step 7: Uroporphyrinogen III <=> Coproporphyrinogen III. Reaction R03197. No gene is listed for this step.
Step 8: Coproporphyrinogen III <=> Protoporphyrinogen IX. Coproporphyrinogen III + Oxygen <=> Protoporphyrinogen IX + 2 CO2 + 2 H2O (R03220, EC 1.3.3.3). Catalysed by coproporphyrinogen III oxidase: EQY75_13640. Alternatively: Coproporphyrinogen III + 2 S-Adenosyl-L-methionine <=> Protoporphyrinogen IX + 2 CO2 + 2 L-Methionine + 2 5'-Deoxyadenosine (R06895, EC 1.3.98.3). Catalysed by oxygen-independent coproporphyrinogen III oxidase: hemN (EQY75_00790).
Step 9: Protoporphyrinogen IX <=> Protoporphyrin. Protoporphyrinogen IX + 3 Acceptor <=> Protoporphyrin + 3 Reduced acceptor (R12605, EC 1.3.99.-). Catalysed by protoporphyrinogen IX oxidase: EQY75_13735.
Step 10: Protoporphyrin <=> Heme. Protoporphyrin + Fe2+ <=> Heme + 2 H+ (R00310, EC 4.98.1.1). Catalysed by protoporphyrin/coproporphyrin ferrochelatase: EQY75_13705.

Reaction sequence 33 (genes listed for only part of it)
Step 1: UDP-N-acetyl-alpha-D-glucosamine <=> UDP-3-O-(3-hydroxytetradecanoyl)-N-acetylglucosamine. (3R)-3-Hydroxytetradecanoyl-[acyl-carrier protein] + UDP-N-acetyl-alpha-D-glucosamine <=> Acyl-carrier protein + UDP-3-O-(3-hydroxytetradecanoyl)-N-acetylglucosamine (R04567, EC 2.3.1.129). Catalysed by UDP-N-acetylglucosamine acyltransferase: EQY75_06595.
Step 2: UDP-3-O-(3-hydroxytetradecanoyl)-N-acetylglucosamine <=> UDP-3-O-(3-hydroxytetradecanoyl)-D-glucosamine. UDP-3-O-(3-hydroxytetradecanoyl)-N-acetylglucosamine + H2O <=> UDP-3-O-(3-hydroxytetradecanoyl)-D-glucosamine + Acetate (R04587, EC 3.5.1.108). Catalysed by UDP-3-O-[3-hydroxymyristoyl] N-acetylglucosamine deacetylase / 3-hydroxyacyl-[acyl-carrier-protein] dehydratase: EQY75_06600.
Step 3: UDP-3-O-(3-hydroxytetradecanoyl)-D-glucosamine <=> UDP-2,3-bis(3-hydroxytetradecanoyl)glucosamine. UDP-3-O-(3-hydroxytetradecanoyl)-D-glucosamine + (3R)-3-Hydroxytetradecanoyl-[acyl-carrier protein] <=> UDP-2,3-bis(3-hydroxytetradecanoyl)glucosamine + Acyl-carrier protein (R04550, EC 2.3.1.191). Catalysed by UDP-3-O-[3-hydroxymyristoyl] glucosamine N-acyltransferase: lpxD (EQY75_06135), EQY75_06585, lpxD (EQY75_06605).
Step 4: UDP-2,3-bis(3-hydroxytetradecanoyl)glucosamine <=> Lipid X. UDP-2,3-bis(3-hydroxytetradecanoyl)glucosamine + H2O <=> UMP + Lipid X (R04549, EC 3.6.1.54). Catalysed by UDP-2,3-diacylglucosamine hydrolase: EQY75_12500.
Step 5: UDP-2,3-bis(3-hydroxytetradecanoyl)glucosamine + Lipid X <=> Lipid A disaccharide. UDP-2,3-bis(3-hydroxytetradecanoyl)glucosamine + Lipid X <=> UDP + Lipid A disaccharide (R04606, EC 2.4.1.182). Catalysed by lipid-A-disaccharide synthase: EQY75_10990.
Step 6: Lipid A disaccharide <=> 2,3,2'3'-Tetrakis(3-hydroxytetradecanoyl)-D-glucosaminyl-1,6-beta-D-glucosamine 1,4'-bisphosphate. ATP + Lipid A disaccharide <=> ADP + 2,3,2'3'-Tetrakis(3-hydroxytetradecanoyl)-D-glucosaminyl-1,6-beta-D-glucosamine 1,4'-bisphosphate (R04657, EC 2.7.1.130). Catalysed by tetraacyldisaccharide 4'-kinase: lpxK (EQY75_02375).
Step 7: 2,3,2'3'-Tetrakis(3-hydroxytetradecanoyl)-D-glucosaminyl-1,6-beta-D-glucosamine 1,4'-bisphosphate <=> 3-Deoxy-D-manno-octulosonyl-lipid IV(A). 2,3,2'3'-Tetrakis(3-hydroxytetradecanoyl)-D-glucosaminyl-1,6-beta-D-glucosamine 1,4'-bisphosphate + CMP-3-deoxy-D-manno-octulosonate <=> 3-Deoxy-D-manno-octulosonyl-lipid IV(A) + CMP (R04658, EC 2.4.99.12). Catalysed by 3-deoxy-D-manno-octulosonic-acid transferase: EQY75_01035.
Step 8: 3-Deoxy-D-manno-octulosonyl-lipid IV(A) <=> KDO2-lipid IVA. 3-Deoxy-D-manno-octulosonyl-lipid IV(A) + CMP-3-deoxy-D-manno-octulosonate <=> KDO2-lipid IVA + CMP (R05074, EC 2.4.99.13). Catalysed by 3-deoxy-D-manno-octulosonic-acid transferase: EQY75_01035.
Step 9: KDO2-lipid IVA <=> Lauroyl-KDO2-lipid IV(A). Dodecanoyl-[acyl-carrier protein] + KDO2-lipid IVA <=> Lauroyl-KDO2-lipid IV(A) + Acyl-carrier protein (R05146, EC 2.3.1.241). Catalysed by Kdo2-lipid IVA lauroyltransferase/acyltransferase: EQY75_05920.
Step 10: Lauroyl-KDO2-lipid IV(A) <=> KDO2-lipid A. Reaction R05075. No gene is listed for this step.

Reaction sequence 34 (genes listed for only part of it)
Step 1: L-Aspartate <=> 4-Phospho-L-aspartate. Reaction R00480 (EQY75_00510, thrA), as in step 1 of reaction sequence 6.
Step 2: 4-Phospho-L-aspartate <=> L-Aspartate 4-semialdehyde. Reaction R02291 (EQY75_12550), as in step 2 of reaction sequence 6.
Step 3: L-Aspartate 4-semialdehyde <=> (2S,4S)-4-Hydroxy-2,3,4,5-tetrahydrodipicolinate. Reaction R10147 (EQY75_07435), as in step 3 of reaction sequence 6.
Step 4: (2S,4S)-4-Hydroxy-2,3,4,5-tetrahydrodipicolinate <=> 2,3,4,5-Tetrahydrodipicolinate. Reaction R04198 (dapB), as in step 4 of reaction sequence 6. Alternatively: Reaction R04199 (dapB), as in step 4 of reaction sequence 6.
Step 5: 2,3,4,5-Tetrahydrodipicolinate <=> N-Succinyl-2-L-amino-6-oxoheptanedioate. Succinyl-CoA + 2,3,4,5-Tetrahydrodipicolinate + H2O <=> CoA + N-Succinyl-2-L-amino-6-oxoheptanedioate (R04365, EC 2.3.1.117). Catalysed by 2,3,4,5-tetrahydropyridine-2,6-dicarboxylate N-succinyltransferase: EQY75_08945.
Step 6: N-Succinyl-2-L-amino-6-oxoheptanedioate <=> N-Succinyl-LL-2,6-diaminoheptanedioate. N-Succinyl-LL-2,6-diaminoheptanedioate + 2-Oxoglutarate <=> N-Succinyl-2-L-amino-6-oxoheptanedioate + L-Glutamate (R04475, EC 2.6.1.17). Catalysed by acetylornithine/N-succinyldiaminopimelate aminotransferase: EQY75_11215.
Step 7: N-Succinyl-LL-2,6-diaminoheptanedioate <=> LL-2,6-Diaminoheptanedioate. Reaction R02734. No gene is listed for this step.
Step 8: LL-2,6-Diaminoheptanedioate <=> meso-2,6-Diaminoheptanedioate. Reaction R02735 (EQY75_07530), as in step 6 of reaction sequence 6.
Step 9: meso-2,6-Diaminoheptanedioate <=> L-Lysine. Reaction R00451 (lysA), as in step 7 of reaction sequence 6.

Reaction sequence 35 (genes listed for only part of it)
Step 1: GTP <=> 2,5-Diamino-6-(5-phospho-D-ribosylamino)pyrimidin-4(3H)-one. GTP + 4 H2O <=> Formate + 2,5-Diamino-6-(5-phospho-D-ribosylamino)pyrimidin-4(3H)-one + 2 Orthophosphate (R00425, EC 3.5.4.25). Catalysed by 3,4-dihydroxy 2-butanone 4-phosphate synthase / GTP cyclohydrolase II: ribB (EQY75_05535).
Step 2: 2,5-Diamino-6-(5-phospho-D-ribosylamino)pyrimidin-4(3H)-one <=> 5-Amino-6-(5'-phosphoribosylamino)uracil. 2,5-Diamino-6-(5-phospho-D-ribosylamino)pyrimidin-4(3H)-one + H2O <=> 5-Amino-6-(5'-phosphoribosylamino)uracil + Ammonia (R03459, EC 3.5.4.26). Catalysed by diaminohydroxyphosphoribosylaminopyrimidine deaminase / 5-amino-6-(5-phosphoribosylamino)uracil reductase: ribD (EQY75_07475).
Step 3: 5-Amino-6-(5'-phosphoribosylamino)uracil <=> 5-Amino-6-(5'-phospho-D-ribitylamino)uracil. 5-Amino-6-(5'-phospho-D-ribitylamino)uracil + NADP+ <=> 5-Amino-6-(5'-phosphoribosylamino)uracil + NADPH + H+ (R03458, EC 1.1.1.193). Catalysed by diaminohydroxyphosphoribosylaminopyrimidine deaminase / 5-amino-6-(5-phosphoribosylamino)uracil reductase: ribD.
Step 4: 5-Amino-6-(5'-phospho-D-ribitylamino)uracil <=> 5-Amino-6-(1-D-ribitylamino)uracil. Reaction R07280. No gene is listed for this step.
Step 5: New starting compound: D-Ribulose 5-phosphate <=> L-3,4-Dihydroxybutan-2-one 4-phosphate. D-Ribulose 5-phosphate <=> L-3,4-Dihydroxybutan-2-one 4-phosphate + Formate (R07281, EC 4.1.99.12). Catalysed by 3,4-dihydroxy 2-butanone 4-phosphate synthase / GTP cyclohydrolase II: ribB.
Step 6: 5-Amino-6-(1-D-ribitylamino)uracil + L-3,4-Dihydroxybutan-2-one 4-phosphate <=> 6,7-Dimethyl-8-(D-ribityl)lumazine. 5-Amino-6-(1-D-ribitylamino)uracil + L-3,4-Dihydroxybutan-2-one 4-phosphate <=> 6,7-Dimethyl-8-(D-ribityl)lumazine + 2 H2O + Orthophosphate (R04457, EC 2.5.1.78). Catalysed by 6,7-dimethyl-8-ribityllumazine synthase: EQY75_08570.
Step 7: 6,7-Dimethyl-8-(D-ribityl)lumazine <=> Riboflavin. 2 6,7-Dimethyl-8-(D-ribityl)lumazine <=> Riboflavin + 5-Amino-6-(1-D-ribitylamino)uracil (R00066, EC 2.5.1.9). Catalysed by riboflavin synthase: EQY75_12605.
Step 8: Riboflavin <=> FMN. ATP + Riboflavin <=> ADP + FMN (R00549, EC 2.7.1.26). Catalysed by riboflavin kinase / FMN adenylyltransferase: EQY75_00605.
Step 9: FMN <=> FAD. ATP + FMN <=> Diphosphate + FAD (R00161, EC 2.7.7.2). Catalysed by riboflavin kinase / FMN adenylyltransferase: EQY75_00605.

Reaction sequence 36 (genes listed for only part of it)
Step 1: Chorismate <=> Isochorismate (R01717, EC 5.4.4.2). Catalysed by isochorismate synthase: EQY75_07120.
Step 2: Isochorismate <=> 2-Succinyl-5-enolpyruvyl-6-hydroxy-3-cyclohexene-1-carboxylate. Isochorismate + 2-Oxoglutarate <=> 2-Succinyl-5-enolpyruvyl-6-hydroxy-3-cyclohexene-1-carboxylate + CO2 (R08165, EC 2.2.1.9). Catalysed by 2-succinyl-5-enolpyruvyl-6-hydroxy-3-cyclohexene-1-carboxylate synthase: menD (EQY75_07115).
Step 3: 2-Succinyl-5-enolpyruvyl-6-hydroxy-3-cyclohexene-1-carboxylate <=> (1R,6R)-6-Hydroxy-2-succinylcyclohexa-2,4-diene-1-carboxylate. Reaction R08166. No gene is listed for this step.
Step 4: (1R,6R)-6-Hydroxy-2-succinylcyclohexa-2,4-diene-1-carboxylate <=> 2-Succinylbenzoate. 2-Succinylbenzoate + H2O <=> (1R,6R)-6-Hydroxy-2-succinylcyclohexa-2,4-diene-1-carboxylate (R04031, EC 4.2.1.113). Catalysed by o-succinylbenzoate synthase: EQY75_07075.
Step 5: 2-Succinylbenzoate <=> 2-Succinylbenzoyl-CoA. ATP + 2-Succinylbenzoate + CoA <=> AMP + Diphosphate + 2-Succinylbenzoyl-CoA (R04030, EC 6.2.1.26). Catalysed by o-succinylbenzoate---CoA ligase: EQY75_07065.
Step 6: 2-Succinylbenzoyl-CoA <=> 1,4-Dihydroxy-2-naphthoyl-CoA. 2-Succinylbenzoyl-CoA <=> 1,4-Dihydroxy-2-naphthoyl-CoA + H2O (R07263, EC 4.1.3.36). Catalysed by naphthoate synthase: EQY75_06350.
Step 7: 1,4-Dihydroxy-2-naphthoyl-CoA <=> 1,4-Dihydroxy-2-naphthoate. 1,4-Dihydroxy-2-naphthoyl-CoA + H2O <=> 1,4-Dihydroxy-2-naphthoate + CoA (R07262, EC 3.1.2.28). Catalysed by 1,4-dihydroxy-2-naphthoyl-CoA hydrolase: EQY75_07125.
Step 8: 1,4-Dihydroxy-2-naphthoate + all-trans-Polyprenyl diphosphate <=> Demethylmenaquinol. all-trans-Polyprenyl diphosphate + 1,4-Dihydroxy-2-naphthoate <=> Demethylmenaquinol + Diphosphate + CO2 (R10757, EC 2.5.1.74). Catalysed by 1,4-dihydroxy-2-naphthoate polyprenyltransferase: menA (EQY75_07095).
Step 9: Demethylmenaquinol <=> Menaquinol. Demethylmenaquinol + S-Adenosyl-L-methionine <=> Menaquinol + S-Adenosyl-L-homocysteine (R09736, EC 2.1.1.163). Catalysed by demethylmenaquinone methyltransferase / 2-methoxy-6-polyprenyl-1,4-benzoquinol methylase: ubiE (EQY75_02145).

Reaction sequence 37 (genes listed for only part of it)
Step 1: L-Aspartate <=> 4-Phospho-L-aspartate. Reaction R00480 (EQY75_00510, thrA), as in step 1 of reaction sequence 6.
Step 2: 4-Phospho-L-aspartate <=> L-Aspartate 4-semialdehyde. Reaction R02291 (EQY75_12550), as in step 2 of reaction sequence 6.
Step 3: L-Aspartate 4-semialdehyde <=> L-Homoserine. Reaction R01773 (thrA), as in step 3 of reaction sequence 10. Alternatively: Reaction R01775 (thrA), as in step 3 of reaction sequence 10.
Step 4: L-Homoserine <=> O-Succinyl-L-homoserine. Reaction R01777. No gene is listed for this step.
Step 5: O-Succinyl-L-homoserine <=> L-Cystathionine. Reaction R03260. No gene is listed for this step.
Step 6: From the product of step 3: L-Homoserine <=> O-Phospho-L-homoserine. Reaction R01771 (EQY75_04145), as in step 4 of reaction sequence 10.
Step 7: O-Phospho-L-homoserine <=> L-Cystathionine. Reaction R13363. No gene is listed for this step.

Name of this pathway: Metabolic pathways - Muriicola soli
KEGG pathway mur01100
